# Cardiolipin Biosynthesis CL(8:0/11:0/a-13:0/17:0) (SMP0305603)

Organism: Mus musculus
Category: Metabolite Pathway / Metabolic

## Reactions among these elements
1. Dihydroxyacetone phosphate + NADH => Glycerol 3-phosphate + NAD; enzyme: Glycerol-3-phosphate dehydrogenase [NAD(+)], cytoplasmic (Gpd1)
2. Octanoyl-CoA + Glycerol 3-phosphate => Coenzyme A + LysoPA(8:0/0:0); enzyme: Glycerol-3-phosphate acyltransferase (Gpam)

## Proteins
Glycerol-3-phosphate dehydrogenase [NAD(+)], cytoplasmic (Gpd1, P13707); Glycerol-3-phosphate dehydrogenase [NAD(+)], cytoplasmic (Gpd1, Q5DTS5); 1-Acyl-sn-glycerol-3-phosphate acyltransferase epsilon (Agpat5, Q9D1E8); 1-acyl-sn-glycerol-3-phosphate acyltransferase epsilon (Agpat5, Q8CGN6); Phosphatidate cytidylyltransferase 2 (Cds2, Q99L43); Phosphatidate cytidylyltransferase 2 (Cds2, Q6NSU1); CDP-diacylglycerol--glycerol-3-phosphate 3-phosphatidyltransferase, mitochondrial (Pgs1, Q8BHF7); CDP-diacylglycerol--glycerol-3-phosphate 3-phosphatidyltransferase, mitochondrial (Pgs1, Q8R4R7); Phosphatidylglycerophosphatase and protein-tyrosine phosphatase 1 (Ptpmt1, Q66GT5); Phosphatidylglycerophosphatase and protein-tyrosine phosphatase 1 (Ptpmt1, Q9D622); Glycerol-3-phosphate acyltransferase; Cardiolipin synthase

## Genes in the diagram
Gpam, Crls1

## Metabolites
Coenzyme A; Cytidine monophosphate; Cytidine triphosphate; Dihydroxyacetone phosphate; Glycerol 3-phosphate; Hydrogen Ion; LysoPA(8:0/0:0); NAD; NADH; Octanoyl-CoA; PG(16:0/16:0); Phosphate; Pyrophosphate; Undecanoyl-CoA; Water

## Summary
Cardiolipin (CL) is an important component of the inner mitochondrial membrane where it constitutes about 20% of the total lipid composition. It is essential for the optimal function of numerous enzymes that are involved in mitochondrial energy metabolism (Wikipedia). Cardiolipin biosynthesis occurs mainly in the mitochondria, but there also exists an alternative synthesis route for CDP-diacylglycerol that takes place in the endoplasmic reticulum. This second route may supplement this pathway. All membrane-localized enzymes are coloured dark green in the image. First, dihydroxyacetone phosphate (or glycerone phosphate) from glycolysis is used by the cytosolic enzyme glycerol-3-phosphate dehydrogenase [NAD(+)] to synthesize sn-glycerol 3-phosphate. Second, the mitochondrial outer membrane enzyme glycerol-3-phosphate acyltransferase esterifies an acyl-group to the sn-1 position of sn-glycerol 3-phosphate to form 1-acyl-sn-glycerol 3-phosphate (lysophosphatidic acid or LPA). Third, the enzyme 1-acyl-sn-glycerol-3-phosphate acyltransferase converts LPA into phosphatidic acid (PA or 1,2-diacyl-sn-glycerol 3-phosphate) by esterifying an acyl-group to the sn-2 position of the glycerol backbone. PA is then transferred to the inner mitochondrial membrane to continue cardiolipin synthesis. Fourth, magnesium-dependent phosphatidate cytidylyltransferase catalyzes the conversion of PA into CDP-diacylglycerol. Fifth, CDP-diacylglycerol--glycerol-3-phosphate 3-phosphatidyltransferase synthesizes phosphatidylglycerophosphate (PGP). Sixth, phosphatidylglycerophosphatase and protein-tyrosine phosphatase dephosphorylates PGP to form phosphatidylglycerol (PG). Last, cardiolipin synthase catalyzes the synthesis of cardiolipin by transferring a phosphatidyl group from a second CDP-diacylglycerol to PG. It requires a divalent metal cation cofactor.

## References
PMID 3027100, PMID 3755721, PMID 3015943, PMID 1721057, PMID 16682971, PMID 16141072